One subsystem of 164 (SBRG/bigg_models), a genome-scale metabolic model of an organism or community that the file does not name: 22 reactions and 23 genes.

1. Alanyl-tRNA synthetase, EC 6.1.1.7
   ATP + L-Alanine + tRNA(Ala) → AMP + L-Alanyl-tRNA(Ala) + Diphosphate  (cytosol)
   Genes: SFxv_2985

2. Arginyl-tRNA synthetase, EC 6.1.1.19
   tRNA(Arg) + L-Arginine + ATP → L-Arginyl-tRNA(Arg) + AMP + Diphosphate  (cytosol)
   Genes: SFxv_2141

3. Asparaginyl-tRNA synthetase, EC 6.1.1.22
   L-Asparagine + tRNA(Asn) + ATP → Diphosphate + L-Asparaginyl-tRNA(Asn) + AMP  (cytosol)
   Genes: SFxv_1002

4. Aspartyl-tRNA synthetase, EC 6.1.1.12, 6.1.1.23
   tRNA(Asp) + ATP + L-Aspartate → AMP + Diphosphate + L-Aspartyl-tRNA(Asp)  (cytosol)
   Genes: SFxv_2100

5. Cysteinyl-tRNA synthetase, EC 6.1.1.15, 6.1.1.16
   tRNA(Cys) + L-Cysteine + ATP → Diphosphate + L-Cysteinyl-tRNA(Cys) + AMP  (cytosol)
   Genes: SFxv_0504

6. Glutaminyl-tRNA synthetase, EC 6.1.1.18
   L-Glutamine + tRNA(Gln) + ATP → AMP + Diphosphate + L-Glutaminyl-tRNA(Gln)  (cytosol)
   Genes: SFxv_0678

7. Glycyl-tRNA synthetase, EC 6.1.1.14
   ATP + Glycine + tRNA(Gly) → Glycyl-tRNA(Gly) + Diphosphate + AMP  (cytosol)
   Genes: SFxv_3926 and SFxv_3927

8. Histidyl-tRNA synthetase, EC 6.1.1.21
   L-Histidine + ATP + tRNA(His) → AMP + Diphosphate + L-Histidyl-tRNA(His)  (cytosol)
   Genes: SFxv_2815

9. Isoleucyl-tRNA synthetase, EC 6.1.1.5
   ATP + L-Isoleucine + tRNA(Ile) → AMP + L-Isoleucyl-tRNA(Ile) + Diphosphate  (cytosol)
   Genes: SFxv_0024

10. Leucyl-tRNA synthetase, EC 6.1.1.4
   ATP + L-Leucine + tRNA(Leu) → AMP + Diphosphate + L-Leucyl-tRNA(Leu)  (cytosol)
   Genes: SFxv_0706

11. Lysyl-tRNA synthetase, EC 6.1.1.6
   L-Lysine + ATP + tRNA(Lys) → AMP + L-Lysine-tRNA (Lys) + Diphosphate  (cytosol)
   Genes: SFxv_3154 or SFxv_3154

12. Methionyl-tRNA synthetase, EC 6.1.1.10
   tRNA(Met) + ATP + L-Methionine → Diphosphate + AMP + L-Methionyl-tRNA (Met)  (cytosol)
   Genes: SFxv_2406

13. Methionyl-tRNA formyltransferase, EC 2.1.2.9
   10-Formyltetrahydrofolate + L-Methionyl-tRNA (Met) → H+ + 5,6,7,8-Tetrahydrofolate + N-Formylmethionyl-tRNA  (cytosol)
   Genes: SFxv_3635

14. Phenylalanyl-tRNA synthetase, EC 6.1.1.20
   L-Phenylalanine + ATP + tRNA(Phe) → AMP + Diphosphate + L-Phenylalanyl-tRNA(Phe)  (cytosol)
   Genes: SFxv_1701 and SFxv_1700

15. Prolyl-tRNA synthetase, EC 6.1.1.15
   tRNA(Pro) + ATP + L-Proline → AMP + Diphosphate + L-Prolyl-tRNA(Pro)  (cytosol)
   Genes: SFxv_0195

16. Seryl-tRNA synthetase, EC 6.1.1.11
   tRNA(Ser) + L-Serine + ATP → L-Seryl-tRNA(Ser) + Diphosphate + AMP  (cytosol)
   Genes: SFxv_0922

17. Seryl-tRNA synthetase (selenocystein), EC 6.1.1.11
   ATP + tRNA(SeCys) + L-Serine → L-Seryl-tRNA(Sec) + Diphosphate + AMP  (cytosol)
   Genes: SFxv_0922

18. Selenocysteine synthase, EC 2.9.1.1
   Selenophosphate + L-Seryl-tRNA(Sec) → H+ + L-Selenocysteinyl-tRNA(Sec) + Phosphate  (cytosol)
   Genes: SFxv_3955

19. Threonyl-tRNA synthetase, EC 6.1.1.3
   tRNA(Thr) + ATP + L-Threonine → Diphosphate + AMP + L-Threonyl-tRNA(Thr)  (cytosol)
   Genes: SFxv_1696

20. Tryptophanyl-tRNA synthetase, EC 6.1.1.2
   ATP + L-Tryptophan + tRNA(Trp) → AMP + Diphosphate + L-Tryptophanyl-tRNA(Trp)  (cytosol)
   Genes: SFxv_3713

21. Tyrosyl-tRNA synthetase, EC 6.1.1.1
   ATP + tRNA(Tyr) + L-Tyrosine → Diphosphate + AMP + L-Tyrosyl-tRNA(Tyr)  (cytosol)
   Genes: SFxv_1864

22. Valyl-tRNA synthetase, EC 6.1.1.9
   ATP + tRNA(Val) + L-Valine → AMP + Diphosphate + L-Valyl-tRNA(Val)  (cytosol)
   Genes: SFxv_4614

Subsystem: tRNA Charging